One subsystem of Path2Models BMID000000141519, a genome-scale metabolic model of Escherichia coli O103:H2 (strain 12009 / EHEC): 14 reactions and 31 genes.
The model assigns no subsystems; reactions are grouped by the KEGG pathway of their KEGG reaction, so a group may be only a fragment of its pathway. Arrows are two-way because the pipeline did not curate directions.

reaction | equation | compartment | EC | gene rule | PMID
L-ribulose-5-phosphate 4-epimerase | D-xylulose 5-phosphate(2-) <-> L-ribulose 5-phosphate(2-) | intracellular | 5.1.3.4 | ECO103_0062 or ECO103_4651 or ECO103_4991 or MetaCyc_GJA9_62_MONOMER or MetaCyc_GJA9_4818_MONOMER or MetaCyc_GJA9_5179_MONOMER | -
L-ribulose-5-phosphate 3-epimerase | L-xylulose 5-phosphate(2-) <-> L-ribulose 5-phosphate(2-) | intracellular | 5.-.-.-, 5.1.3.1, 5.1.3.22 | ECO103_4652 or ECO103_4990 or MetaCyc_GJA9_4819_MONOMER or MetaCyc_GJA9_5178_MONOMER | -
3-Dehydro-L-gulonate:NADP+ 2-oxidoreductase | H(+) + NADPH + 2,3-diketogulonate <-> NADP(+) + 3-dehydro-L-gulonate | intracellular | 1.1.1.130 | ECO103_4659 | -
ATP:3-dehydro-L-gulonate 6-phosphotransferase | H(+) + 3-dehydro-L-gulonate 6-phosphate + ADP <-> ATP + 3-dehydro-L-gulonate | intracellular | 2.7.1.53 | ECO103_4654 | -
3-Dehydro-L-gulonate:NAD+ 2-oxidoreductase | H(+) + NADH(2-) + 2,3-diketogulonate <-> 3-dehydro-L-gulonate + NAD(+) | intracellular | 1.1.1.130 | ECO103_4659 | -
UDP-glucose:NAD+ 6-oxidoreductase | H2O + UDP-D-glucose(2-) + 2 NAD(+) <-> 3 H(+) + 2 NADH(2-) + UDP-alpha-D-glucuronate(3-) | intracellular | 1.1.1.22 | ECO103_2507 or MetaCyc_GJA9_2588_MONOMER | -
R07671 | ascorbate + Protein N(pi)-phospho-L-histidine <-> Protein histidine + L-ascorbate-6-phosphate | intracellular | 2.7.1.69 | ECO103_0129 or ECO103_4986 or ECO103_4987 or ECO103_4988 | -
R07677 | H2O + L-ascorbate-6-phosphate <-> H(+) + 3-dehydro-L-gulonate 6-phosphate | intracellular | 3.1.1.- | ECO103_4985 or MetaCyc_GJA9_5173_MONOMER | -
3-dehydro-L-gulonate-6-phosphate carboxy-lyase | H(+) + 3-dehydro-L-gulonate 6-phosphate <-> L-xylulose 5-phosphate(2-) + CO(2) | intracellular | 4.1.1.85 | ECO103_4653 or ECO103_4989 or MetaCyc_GJA9_4820_MONOMER or MetaCyc_GJA9_5177_MONOMER | -
R03277 | pyruvate + 2-hydroxy-3-oxopropanoate <-> 2-dehydro-3-deoxy-D-glucarate(2-) | intracellular | 4.1.2.20 | ECO103_3871 | -
D-glucarate hydro-lyase | H2O + 2-dehydro-3-deoxy-D-glucarate(2-) <-> D-glucarate | intracellular | 4.2.1.40 | ECO103_3330 | -
D-Glucarate hydro-lyase | H2O + 5-dehydro-4-deoxy-D-glucarate(2-) <-> D-glucarate | intracellular | 4.2.1.40 | ECO103_3330 or MetaCyc_GJA9_3444_MONOMER or MetaCyc_GJA9_3445_MONOMER | -
5-Dehydro-4-deoxy-D-glucarate tartronate-semialdehyde-lyase | pyruvate + 2-hydroxy-3-oxopropanoate <-> 5-dehydro-4-deoxy-D-glucarate(2-) | intracellular | 4.1.2.20 | ECO103_3871 or MetaCyc_GJA9_4005_MONOMER | -
galactarate hydro-lyase (5-dehydro-4-deoxy-D-glucarate-forming) | H2O + 5-dehydro-4-deoxy-D-glucarate(2-) <-> D-galactarate | intracellular | 4.2.1.42 | ECO103_3873 or MetaCyc_GJA9_4007_MONOMER | -

Genes: ECO103_4653, ECO103_4989, MetaCyc_GJA9_4820_MONOMER, MetaCyc_GJA9_5177_MONOMER, ECO103_4654, ECO103_0062, ECO103_4651, ECO103_4991, MetaCyc_GJA9_62_MONOMER, MetaCyc_GJA9_4818_MONOMER, MetaCyc_GJA9_5179_MONOMER, ECO103_4652, ECO103_4990, MetaCyc_GJA9_4819_MONOMER, MetaCyc_GJA9_5178_MONOMER, ECO103_2507, MetaCyc_GJA9_2588_MONOMER, ECO103_4659, ECO103_0129, ECO103_4986, ECO103_4987, ECO103_4988, ECO103_4985, MetaCyc_GJA9_5173_MONOMER, ECO103_3871, ECO103_3330, MetaCyc_GJA9_3444_MONOMER, MetaCyc_GJA9_3445_MONOMER, MetaCyc_GJA9_4005_MONOMER, ECO103_3873, MetaCyc_GJA9_4007_MONOMER

Subsystem: Ascorbate and aldarate metabolism